# Cardiolipin Biosynthesis CL(i-15:0/18:2(9Z,11Z)/22:0/22:0) (SMP0703108)

Organism: Rattus norvegicus
Category: Metabolite Pathway / Metabolic
Propagated by homology from SMP0242407

## Summary
Cardiolipin (CL) is an important component of the inner mitochondrial membrane where it constitutes about 20% of the total lipid composition. It is essential for the optimal function of numerous enzymes that are involved in mitochondrial energy metabolism (Wikipedia). Cardiolipin biosynthesis occurs mainly in the mitochondria, but there also exists an alternative synthesis route for CDP-diacylglycerol that takes place in the endoplasmic reticulum. This second route may supplement this pathway. All membrane-localized enzymes are coloured dark green in the image. First, dihydroxyacetone phosphate (or glycerone phosphate) from glycolysis is used by the cytosolic enzyme glycerol-3-phosphate dehydrogenase [NAD(+)] to synthesize sn-glycerol 3-phosphate. Second, the mitochondrial outer membrane enzyme glycerol-3-phosphate acyltransferase esterifies an acyl-group to the sn-1 position of sn-glycerol 3-phosphate to form 1-acyl-sn-glycerol 3-phosphate (lysophosphatidic acid or LPA). Third, the enzyme 1-acyl-sn-glycerol-3-phosphate acyltransferase converts LPA into phosphatidic acid (PA or 1,2-diacyl-sn-glycerol 3-phosphate) by esterifying an acyl-group to the sn-2 position of the glycerol backbone. PA is then transferred to the inner mitochondrial membrane to continue cardiolipin synthesis. Fourth, magnesium-dependent phosphatidate cytidylyltransferase catalyzes the conversion of PA into CDP-diacylglycerol. Fifth, CDP-diacylglycerol--glycerol-3-phosphate 3-phosphatidyltransferase synthesizes phosphatidylglycerophosphate (PGP). Sixth, phosphatidylglycerophosphatase and protein-tyrosine phosphatase dephosphorylates PGP to form phosphatidylglycerol (PG). Last, cardiolipin synthase catalyzes the synthesis of cardiolipin by transferring a phosphatidyl group from a second CDP-diacylglycerol to PG. It requires a divalent metal cation cofactor.

## References
PMID 15057822, PMID 22673903, PMID 15489334, PMID 15632090